seleno-amino acid biosynthesis (plants) in an organism or community that the file does not name
Subsystem of output_orthofinder_from_CFT073 (PaulineGHG/aucomana), a genome-scale metabolic model of an organism or community that the file does not name. It holds 3 reactions and 4 genes.

1. 5-methyltetrahydropteroyltriglutamate-- homocysteine methyltransferase
   seleno-L-homocysteine + 5-methyltetrahydropteroyl tri-L-glutamate → L-selenomethionine + tetrahydropteroyl tri-L-glutamate  (cytosol)
   Genes: LF82_1320

2. Serine acetyltransferase
   L-serine + acetyl-CoA → O-acetyl-L-serine + coenzyme A  (cytosol)
   Genes: LF82_0413

3. Cysteine synthase A
   O-acetyl-L-serine + hydrogen selenide → L-selenocysteine + acetate + H+  (cytosol)
   Genes: (LF82_0418) or (LF82_0419)

Genes: LF82_0418, LF82_0419, LF82_1320, LF82_0413